Generated by homology with MetaCyc database (JunGeng/Microbiota-D3): L-glutamine biosynthesis III
Organism: Akkermansia muciniphila
3 reactions and 2 genes.

reaction | equation | compartment | EC | gene rule | PMID
citrate synthase | acetyl-CoA + oxaloacetate + H2O → citrate + coenzyme A + H+ | system | 2.3.3.16, 2.3.3.1 | GOZ73_RS08850 [WP_012420608.1] | -
citrate hydro-lyase;citrate dehydratase;citrate hydro-lyase (cis-aconitate-forming);aconitase;aconitate hydratase;Cytoplasmic aconitate hydratase | citrate ⇌ cis-aconitate + H2O | system | - | WP_012419951.1 | -
D-threo-isocitrate hydro-lyase (cis-aconitate-forming);aconitate hydratase;aconitase | cis-aconitate + H2O ⇌ D-threo-isocitrate | system | - | WP_012419951.1 | -

Genes: GOZ73_RS08850, WP_012419951.1